A KEGG organism pathway
Organism: Pseudodesulfovibrio indicus (Prokaryotes > Bacteria > Thermodesulfobacteriota > Pseudodesulfovibrio)
Derived from the reference map by orthology, which does not show that the pathway is active here.
Only part of this genome's gene assignments is listed here.

[Reaction sequence 1]
(1) IMP => N6-(1,2-Dicarboxyethyl)-AMP. GTP + IMP + L-Aspartate <=> GDP + Orthophosphate + N6-(1,2-Dicarboxyethyl)-AMP (R01135, EC 6.3.4.4). Catalysed by adenylosuccinate synthase: AWY79_08585.
(2) N6-(1,2-Dicarboxyethyl)-AMP => AMP. N6-(1,2-Dicarboxyethyl)-AMP <=> Fumarate + AMP (R01083, EC 4.3.2.2). Catalysed by adenylosuccinate lyase: AWY79_16960.
(3) AMP => ADP. ATP + AMP <=> 2 ADP (R00127, EC 2.7.4.3). Catalysed by adenylate kinase: AWY79_11955.
(4) ADP => ATP. ATP + NDP <=> ADP + Nucleoside triphosphate (R00331, EC 2.7.4.6). Catalysed by nucleoside-diphosphate kinase: AWY79_11835.

[Reaction sequence 2 (genes listed for only part of it)]
(1) Cob(II)yrinate a,c diamide => Adenosyl cobyrinate a,c diamide. Reaction R12184.
(2) Adenosyl cobyrinate a,c diamide => Adenosyl cobyrinate hexaamide. Adenosyl cobyrinate a,c diamide + 4 L-Glutamine + 4 ATP + 4 H2O <=> Adenosyl cobyrinate hexaamide + 4 L-Glutamate + 4 Orthophosphate + 4 ADP (R05225, EC 6.3.5.10). Catalysed by adenosylcobyric acid synthase: AWY79_05470.
(3) Adenosyl cobyrinate hexaamide => Adenosyl cobinamide. ATP + Adenosyl cobyrinate hexaamide + (R)-1-Aminopropan-2-ol <=> ADP + Orthophosphate + Adenosyl cobinamide (R07302, EC 6.3.1.10). Catalysed by adenosylcobinamide-phosphate synthase: AWY79_11825.
(4) Adenosyl cobinamide => Adenosyl cobinamide phosphate. Adenosyl cobinamide + ATP <=> Adenosyl cobinamide phosphate + ADP (R05221, EC 2.7.1.156). Catalysed by adenosylcobinamide kinase / adenosylcobinamide-phosphate guanylyltransferase: AWY79_08220. Alternatively: Adenosyl cobinamide + GTP <=> Adenosyl cobinamide phosphate + GDP (R06558, EC 2.7.1.156). Catalysed by adenosylcobinamide kinase / adenosylcobinamide-phosphate guanylyltransferase: AWY79_08220.
- Alternative to steps 3-4: Adenosyl cobyrinate hexaamide => Adenosyl cobinamide phosphate. Adenosyl cobyrinate hexaamide + D-1-Aminopropan-2-ol O-phosphate + ATP <=> Adenosyl cobinamide phosphate + ADP + Orthophosphate (R06529, EC 6.3.1.10). Catalysed by adenosylcobinamide-phosphate synthase: AWY79_11825.
(5) Adenosyl cobinamide phosphate => Adenosine-GDP-cobinamide. Adenosyl cobinamide phosphate + GTP <=> Adenosine-GDP-cobinamide + Diphosphate (R05222, EC 2.7.7.62). Catalysed by adenosylcobinamide kinase / adenosylcobinamide-phosphate guanylyltransferase: AWY79_08220.
(6) New starting compound: Dimethylbenzimidazole => N1-(5-Phospho-alpha-D-ribosyl)-5,6-dimethylbenzimidazole. Nicotinate D-ribonucleotide + Dimethylbenzimidazole <=> Nicotinate + N1-(5-Phospho-alpha-D-ribosyl)-5,6-dimethylbenzimidazole + H+ (R04148, EC 2.4.2.21). Catalysed by nicotinate-nucleotide--dimethylbenzimidazole phosphoribosyltransferase: AWY79_05560.
(7) N1-(5-Phospho-alpha-D-ribosyl)-5,6-dimethylbenzimidazole => alpha-Ribazole. Reaction R04594.
(8) Adenosine-GDP-cobinamide + alpha-Ribazole => Cobamide coenzyme. Reaction R05223.

[Reaction sequence 3 (genes listed for only part of it)]
(1) UMP <=> UDP. Reaction R00158.
(2) UDP <=> UTP. ATP + UDP <=> ADP + UTP (R00156, EC 2.7.4.6). Catalysed by nucleoside-diphosphate kinase: AWY79_11835.
(3) UTP => CTP. ATP + UTP + Ammonia <=> ADP + Orthophosphate + CTP (R00571, EC 6.3.4.2). Catalysed by CTP synthase: pyrG (AWY79_11640). Alternatively: ATP + UTP + L-Glutamine + H2O <=> ADP + Orthophosphate + CTP + L-Glutamate (R00573, EC 6.3.4.2). Catalysed by CTP synthase: pyrG.
(4) CTP <=> CDP. ATP + CDP <=> ADP + CTP (R00570, EC 2.7.4.6). Catalysed by nucleoside-diphosphate kinase: AWY79_11835.

[Reaction sequence 4 (genes listed for only part of it)]
(1) Glycine + NAD+ => ADP-5-ethyl-4-methylthiazole-2-carboxylate. Reaction R12026.
(2) ADP-5-ethyl-4-methylthiazole-2-carboxylate => 2-(2-Carboxy-4-methylthiazol-5-yl)ethyl phosphate. Reaction R10711.
(3) New starting compound: Aminoimidazole ribotide => 4-Amino-2-methyl-5-(phosphooxymethyl)pyrimidine. Reaction R03472.
(4) 4-Amino-2-methyl-5-(phosphooxymethyl)pyrimidine => 4-Amino-5-hydroxymethyl-2-methylpyrimidine diphosphate. ATP + 4-Amino-2-methyl-5-(phosphooxymethyl)pyrimidine <=> ADP + 4-Amino-5-hydroxymethyl-2-methylpyrimidine diphosphate (R04509, EC 2.7.4.7). Catalysed by hydroxymethylpyrimidine kinase / phosphomethylpyrimidine kinase / thiamine-phosphate diphosphorylase: AWY79_13195.
(5) 4-Amino-5-hydroxymethyl-2-methylpyrimidine diphosphate + 2-(2-Carboxy-4-methylthiazol-5-yl)ethyl phosphate => Thiamin monophosphate. 4-Amino-5-hydroxymethyl-2-methylpyrimidine diphosphate + 2-(2-Carboxy-4-methylthiazol-5-yl)ethyl phosphate <=> Thiamin monophosphate + Diphosphate + CO2 (R10712, EC 2.5.1.3). Catalysed by hydroxymethylpyrimidine kinase / phosphomethylpyrimidine kinase / thiamine-phosphate diphosphorylase: AWY79_13195.
(6) Thiamin monophosphate => Thiamin diphosphate. ATP + Thiamin monophosphate <=> ADP + Thiamin diphosphate (R00617, EC 2.7.4.16). Catalysed by thiamine-monophosphate kinase: AWY79_12770.

[Further reactions]
- Uroporphyrinogen III => Precorrin 2. 2 S-Adenosyl-L-methionine + Uroporphyrinogen III <=> 2 S-Adenosyl-L-homocysteine + Precorrin 2 (R03194, EC 2.1.1.107). Catalysed by uroporphyrinogen III methyltransferase / synthase: AWY79_04810.
- Cobalt-sirohydrochlorin => Cobalt-factor III. Cobalt-sirohydrochlorin + S-Adenosyl-L-methionine <=> Cobalt-factor III + S-Adenosyl-L-homocysteine (R05808, EC 2.1.1.151). Catalysed by precorrin-2/cobalt-factor-2 C20-methyltransferase: AWY79_14915.
- Cobalt-precorrin 4 => Cobalt-precorrin 5A. Cobalt-precorrin 4 + S-Adenosyl-L-methionine <=> Cobalt-precorrin 5A + S-Adenosyl-L-homocysteine (R05810, EC 2.1.1.271). Catalysed by precorrin-4/cobalt-precorrin-4 C11-methyltransferase: cbiF (AWY79_04830).
- Cobyrinate => Cob(II)yrinate a,c diamide. Cobyrinate + 2 L-Glutamine + 2 ATP + 2 H2O <=> Cob(II)yrinate a,c diamide + 2 L-Glutamate + 2 ADP + 2 Orthophosphate (R05815, EC 6.3.5.11). Catalysed by cobyrinic acid a,c-diamide synthase: AWY79_04755.
- Precorrin 2 => Precorrin 3A. S-Adenosyl-L-methionine + Precorrin 2 <=> S-Adenosyl-L-homocysteine + Precorrin 3A + H+ (R03948, EC 2.1.1.130). Catalysed by precorrin-2/cobalt-factor-2 C20-methyltransferase: AWY79_14915.
- Precorrin 4 => Precorrin 5. S-Adenosyl-L-methionine + Precorrin 4 <=> S-Adenosyl-L-homocysteine + Precorrin 5 (R05181, EC 2.1.1.133). Catalysed by precorrin-4/cobalt-precorrin-4 C11-methyltransferase: cbiF.
- Hydrogenobyrinate => Hydrogenobyrinate a,c diamide. Hydrogenobyrinate + 2 L-Glutamine + 2 ATP + 2 H2O <=> Hydrogenobyrinate a,c diamide + 2 Orthophosphate + 2 L-Glutamate + 2 ADP (R05224, EC 6.3.5.9). Catalysed by cobyrinic acid a,c-diamide synthase: AWY79_04755.
- L-Glutamate => L-Glutamyl-tRNA(Glu). tRNA(Glu) + L-Glutamate + ATP <=> L-Glutamyl-tRNA(Glu) + Diphosphate + AMP (R05578, EC 6.1.1.17). Catalysed by glutamyl-tRNA synthetase: AWY79_05760.
- (S)-4-Amino-5-oxopentanoate => 5-Aminolevulinate. 5-Aminolevulinate <=> (S)-4-Amino-5-oxopentanoate (R02272, EC 5.4.3.8). Catalysed by glutamate-1-semialdehyde 2,1-aminomutase: AWY79_04945.
- Hydroxymethylbilane => Uroporphyrinogen III. Hydroxymethylbilane <=> Uroporphyrinogen III + H2O (R03165, EC 4.2.1.75). Catalysed by uroporphyrinogen III methyltransferase / synthase: AWY79_04810.
- Malonyl-[acp] methyl ester => 3-Ketoglutaryl-[acp] methyl ester. Malonyl-[acp] methyl ester + Malonyl-[acyl-carrier protein] <=> 3-Ketoglutaryl-[acp] methyl ester + CO2 + Acyl-carrier protein (R10115, EC 2.3.1.179). Catalysed by 3-oxoacyl-[acyl-carrier-protein] synthase II: AWY79_05800.
- Glutaryl-[acp] methyl ester => 3-Ketopimeloyl-[acp] methyl ester. Glutaryl-[acp] methyl ester + Malonyl-[acyl-carrier protein] <=> 3-Ketopimeloyl-[acp] methyl ester + CO2 + Acyl-carrier protein (R10119, EC 2.3.1.179). Catalysed by 3-oxoacyl-[acyl-carrier-protein] synthase II: AWY79_05800.
- GTP => 2,5-Diamino-6-(5-phospho-D-ribosylamino)pyrimidin-4(3H)-one. GTP + 4 H2O <=> Formate + 2,5-Diamino-6-(5-phospho-D-ribosylamino)pyrimidin-4(3H)-one + 2 Orthophosphate (R00425, EC 3.5.4.25). Catalysed by 3,4-dihydroxy 2-butanone 4-phosphate synthase / GTP cyclohydrolase II: AWY79_05640.
- D-Ribulose 5-phosphate => L-3,4-Dihydroxybutan-2-one 4-phosphate. D-Ribulose 5-phosphate <=> L-3,4-Dihydroxybutan-2-one 4-phosphate + Formate (R07281, EC 4.1.99.12). Catalysed by 3,4-dihydroxy 2-butanone 4-phosphate synthase / GTP cyclohydrolase II: AWY79_05640.
- 5-Amino-6-(1-D-ribitylamino)uracil + L-3,4-Dihydroxybutan-2-one 4-phosphate => 6,7-Dimethyl-8-(D-ribityl)lumazine. 5-Amino-6-(1-D-ribitylamino)uracil + L-3,4-Dihydroxybutan-2-one 4-phosphate <=> 6,7-Dimethyl-8-(D-ribityl)lumazine + 2 H2O + Orthophosphate (R04457, EC 2.5.1.78). Catalysed by 6,7-dimethyl-8-ribityllumazine synthase: ribH (AWY79_05635).
- Riboflavin => FMN. ATP + Riboflavin <=> ADP + FMN (R00549, EC 2.7.1.26). Catalysed by riboflavin kinase / FMN adenylyltransferase: AWY79_15950.
- FMN => FAD. ATP + FMN <=> Diphosphate + FAD (R00161, EC 2.7.7.2). Catalysed by riboflavin kinase / FMN adenylyltransferase: AWY79_15950.
- 1-Deoxy-D-xylulose 5-phosphate + Iminoglycine + Thiocarboxy-[sulfur-carrier protein] => 2-[(2R,5Z)-2-Carboxy-4-methylthiazol-5(2H)-ylidene]ethyl phosphate. 1-Deoxy-D-xylulose 5-phosphate + Iminoglycine + Thiocarboxy-[sulfur-carrier protein] <=> 2-[(2R,5Z)-2-Carboxy-4-methylthiazol-5(2H)-ylidene]ethyl phosphate + Sulfur-carrier protein + 2 H2O (R10247, EC 2.8.1.10). Catalysed by thiazole synthase: AWY79_09930.
- Dihydropteroate => Dihydrofolate. ATP + Dihydropteroate + L-Glutamate <=> ADP + Orthophosphate + Dihydrofolate (R02237, EC 6.3.2.12, 6.3.2.17). Catalysed by dihydrofolate synthase / folylpolyglutamate synthase: AWY79_09365.
- D-Glucose 1-phosphate => UDP-glucose. UTP + D-Glucose 1-phosphate <=> Diphosphate + UDP-glucose (R00289, EC 2.7.7.9). Catalysed by UTP--glucose-1-phosphate uridylyltransferase: AWY79_09890.
- UDP-glucose => UDP-glucuronate. UDP-glucose + H2O + 2 NAD+ <=> UDP-glucuronate + 2 NADH + 2 H+ (R00286, EC 1.1.1.22). Catalysed by UDPglucose 6-dehydrogenase: AWY79_12610.
- D-4'-Phosphopantothenate => (R)-4'-Phosphopantothenoyl-L-cysteine. CTP + D-4'-Phosphopantothenate + L-Cysteine <=> CMP + Diphosphate + (R)-4'-Phosphopantothenoyl-L-cysteine (R04231, EC 6.3.2.5). Catalysed by phosphopantothenoylcysteine decarboxylase / phosphopantothenate---cysteine ligase: AWY79_02810.
- (R)-4'-Phosphopantothenoyl-L-cysteine => Pantetheine 4'-phosphate. (R)-4'-Phosphopantothenoyl-L-cysteine <=> Pantetheine 4'-phosphate + CO2 (R03269, EC 4.1.1.36). Catalysed by phosphopantothenoylcysteine decarboxylase / phosphopantothenate---cysteine ligase: AWY79_02810.
- L-Glutamine => Carbamoyl phosphate. 2 ATP + L-Glutamine + HCO3- + H2O <=> 2 ADP + Orthophosphate + L-Glutamate + Carbamoyl phosphate (R00575, EC 6.3.5.5). Catalysed by carbamoyl-phosphate synthase large subunit: carB (AWY79_09470); carbamoyl-phosphate synthase small subunit: AWY79_14845.
- (S)-Dihydroorotate => Orotate. (S)-Dihydroorotate + NAD+ <=> Orotate + H+ + NADH (R01869, EC 1.3.1.14). Catalysed by dihydroorotate dehydrogenase (NAD+) catalytic subunit: AWY79_09520.
- Orotate + 5-Phospho-alpha-D-ribose 1-diphosphate => Orotidine 5'-phosphate. Orotidine 5'-phosphate + Diphosphate <=> Orotate + 5-Phospho-alpha-D-ribose 1-diphosphate (R01870, EC 2.4.2.10). Catalysed by orotate phosphoribosyltransferase: AWY79_16955.
- Futalosine => Dehypoxanthine futalosine. Futalosine + H2O <=> Dehypoxanthine futalosine + Hypoxanthine (R08587, EC 3.2.2.26). Catalysed by futalosine hydrolase: AWY79_05195.
- Cyclic dehypoxanthine futalosine => 1,4-Dihydroxy-6-naphthoate. Cyclic dehypoxanthine futalosine <=> 1,4-Dihydroxy-6-naphthoate + Glycerone (R08589, EC 4.1.99.29). Catalysed by 5,8-dihydroxy-2-naphthoate synthase: AWY79_14535.
- L-Valine <=> 3-Methyl-2-oxobutanoic acid. L-Valine + 2-Oxoglutarate <=> 3-Methyl-2-oxobutanoic acid + L-Glutamate (R01214, EC 2.6.1.42). Catalysed by branched-chain amino acid aminotransferase: AWY79_10825, AWY79_11485.
- (8S)-3',8-Cyclo-7,8-dihydroguanosine 5'-triphosphate => Precursor Z. (8S)-3',8-Cyclo-7,8-dihydroguanosine 5'-triphosphate + H2O <=> Precursor Z + Diphosphate (R11372, EC 4.6.1.17). Catalysed by cyclic pyranopterin monophosphate synthase: AWY79_11130.
- Tetrahydrofolate => 5,10-Methylenetetrahydrofolate. 5,10-Methylenetetrahydrofolate + Glycine + H2O <=> Tetrahydrofolate + L-Serine (R00945, EC 2.1.2.1). Catalysed by glycine hydroxymethyltransferase: glyA (AWY79_05805).
- 12,18-Didecarboxysiroheme <=> Fe-coproporphyrin III (R12001). Catalysed by Fe-coproporphyrin III synthase: AWY79_14405.
- GTP => 7,8-Dihydroneopterin 3'-triphosphate. GTP + H2O <=> 7,8-Dihydroneopterin 3'-triphosphate + Formate (R00424, EC 3.5.4.16). Catalysed by GTP cyclohydrolase IB: AWY79_14170.
- 7,8-Dihydroneopterin 3'-triphosphate => 6-Pyruvoyltetrahydropterin. 7,8-Dihydroneopterin 3'-triphosphate <=> 6-Pyruvoyltetrahydropterin + Triphosphate (R04286, EC 4.2.3.12). Catalysed by 6-pyruvoyltetrahydropterin/6-carboxytetrahydropterin synthase: AWY79_00030.
- 4-Methyl-5-(2-phosphooxyethyl)thiazole + 4-Amino-5-hydroxymethyl-2-methylpyrimidine diphosphate => Thiamin monophosphate. 4-Amino-5-hydroxymethyl-2-methylpyrimidine diphosphate + 4-Methyl-5-(2-phosphooxyethyl)thiazole <=> Diphosphate + Thiamin monophosphate (R03223, EC 2.5.1.3). Catalysed by hydroxymethylpyrimidine kinase / phosphomethylpyrimidine kinase / thiamine-phosphate diphosphorylase: AWY79_13195.
- Tetrahydrofolate <=> THF-L-glutamate. ATP + Tetrahydrofolate + L-Glutamate <=> ADP + Orthophosphate + THF-L-glutamate (R00942, EC 6.3.2.17). Catalysed by dihydrofolate synthase / folylpolyglutamate synthase: AWY79_09365.
- UDP-glucuronate <=> UDP-D-galacturonate (R01385, EC 5.1.3.6). Catalysed by UDP-glucuronate 4-epimerase: AWY79_02820.
- 4-Amino-5-hydroxymethyl-2-methylpyrimidine => 4-Amino-2-methyl-5-(phosphooxymethyl)pyrimidine. ATP + 4-Amino-5-hydroxymethyl-2-methylpyrimidine <=> ADP + 4-Amino-2-methyl-5-(phosphooxymethyl)pyrimidine (R03471, EC 2.7.1.49). Catalysed by hydroxymethylpyrimidine kinase / phosphomethylpyrimidine kinase / thiamine-phosphate diphosphorylase: AWY79_13195.
- Enzyme N6-(dihydrolipoyl)lysine <=> Enzyme N6-(lipoyl)lysine. Enzyme N6-(dihydrolipoyl)lysine + NAD+ <=> Enzyme N6-(lipoyl)lysine + NADH + H+ (R07618, EC 1.8.1.4). Catalysed by dihydrolipoyl dehydrogenase: AWY79_14200.
- L-Cysteine => [Enzyme]-S-sulfanylcysteine. [Enzyme]-cysteine + L-Cysteine <=> [Enzyme]-S-sulfanylcysteine + L-Alanine (R07460, EC 2.8.1.7). Catalysed by cysteine desulfurase: AWY79_12430.
- THF-polyglutamate <=> THF-polyglutamate. ATP + THF-polyglutamate(n) + L-Glutamate <=> ADP + Orthophosphate + THF-polyglutamate(n+1) (R04241, EC 6.3.2.17). Catalysed by dihydrofolate synthase / folylpolyglutamate synthase: AWY79_09365.

The pathway described above: Biosynthesis of cofactors - Pseudodesulfovibrio indicus
KEGG pathway dej01240
Class: Pathway map

[Modules complete in this genome]
- Adenine ribonucleotide biosynthesis, IMP => ADP,ATP (M00049)
- Pantothenate biosynthesis, valine/L-aspartate => pantothenate (M00119)
- Heme biosynthesis, archaea, siroheme => heme (M00847)
